Phenylalanine metabolism in Parvimonas micra
Subsystem of 33033.16 (emmamglass/ProbioticsAndWomensHealth), a genome-scale metabolic model of Parvimonas micra. It holds 8 reactions and 8 genes.
The model file names no subsystems; reactions are grouped by the subsystem or pathway that their identifiers have in BiGG, VMH, KEGG or MetaCyc, so a group may be only a fragment of its pathway.
The model names genes by KEGG entries, such as lagg:B0E33_10030. These are probably homologs, not this organism's own genes.

1. 2-phenylacetamide amidohydrolase, EC 3.5.1.4
   2-Phenylacetamide + H2O + H+ <=> NH3 + PACT  (cytosol)
   Genes: lagg:B0E33_10030 or vei:Veis_0353

2. Phenylacetate-Coa Ligase, EC 6.2.1.30
   PACT + ATP + CoA => Phenylacetyl-CoA + PPi + AMP + 2 H+  (cytosol)
   Genes: dba:Dbac_1405

3. 4-Hydroxy-2-Oxopentanoate Pyruvate-Lyase (Acetaldehyde-Forming), EC 4.1.3.39
   Pyruvate + Acetaldehyde <=> 4-Hydroxy-2-oxovalerate  (cytosol)
   Genes: smal:SMALA_7757

4. N-Benzoylglycine amidohydrolase, EC 3.5.1.32
   Hippurate + H2O <=> Glycine + Benzoate  (cytosol)
   Genes: nen:NCHU2750_35540 or ara:Arad_9070

5. Phenylalanine Transaminase, EC 2.6.1.1, 2.6.1.5, 2.6.1.57
   Phenylpyruvate + L-Glutamate <=> L-Phenylalanine + 2-Oxoglutarate  (cytosol)
   Genes: mdv:C5Q96_00430

6. Caffeoyl-CoA O-methyltransferase, EC 2.1.1.104
   Caffeoyl-CoA + S-Adenosyl-L-methionine <=> Feruloyl-CoA + S-Adenosyl-homocysteine + H+  (cytosol)
   Genes: bce:BC4378

7. (S)-3-hydroxyacyl-CoA:NAD+ oxidoreductase, EC 1.1.1.157, 1.1.1.35
   (3S)-3-Hydroxyadipyl-CoA + NAD <=> 3-Oxoadipyl-CoA + NADH + H+  (cytosol)

8. Succinyl-CoA:acetyl-CoA C-acyltransferase, EC 2.3.1.-, 2.3.1.16, 2.3.1.174
   Acetyl-CoA + Succinyl-CoA <=> 3-Oxoadipyl-CoA + CoA  (cytosol)

Genes: dba:Dbac_1405, lagg:B0E33_10030, vei:Veis_0353, smal:SMALA_7757, nen:NCHU2750_35540, ara:Arad_9070, mdv:C5Q96_00430, bce:BC4378